Organism: Vibrio cholerae serotype O1 (strain ATCC 39541 / Classical Ogawa 395 / O395)
Category: Metabolite Pathway / Metabolic
Propagated by homology from SMP0653541

## Summary
The metabolism of 1-Acyl-sn-glycero-3-phosphoethanolamine compounds represents a tightly coordinated sequence of biosynthetic and degradative processes that connect lipid metabolism with central carbon pathways such as glycolysis. The pathway typically begins with the formation of glycerol 3-phosphate, generated through the NADPH-dependent reduction of dihydroxyacetone phosphate (DHAP) by glycerol-3-phosphate dehydrogenase, linking the lipid pathway to glycolytic intermediates. This glycerol 3-phosphate then serves as a foundational scaffold for phospholipid biosynthesis. In the first acylation step, glycerol-3-phosphate acyltransferase transfers an acyl group from a corresponding acyl-CoA (such as lauroyl-, myristoyl-, or palmitoyl-CoA) to the sn-1 position, producing a lysophosphatidic acid (LysoPA) species. A second acyl chain, typically unsaturated, is added at the sn-2 position by 1-acylglycerol-3-phosphate O-acyltransferase, forming a fully acylated phosphatidic acid (PA). This PA is then activated by CDP-diglyceride synthetase using cytidine triphosphate (CTP) to yield CDP-diacylglycerol (CDP-DG), a key intermediate in the biosynthesis of phospholipids. Through the action of phosphatidylserine synthase, L-serine is incorporated to form phosphatidylserine (PS), which is subsequently decarboxylated by phosphatidylserine decarboxylase to produce phosphatidylethanolamine (PE). This PE can then undergo N-acylation of its ethanolamine headgroup, catalyzed by phospholipase A1, which transfers an additional acyl group (often saturated) from an acyl-CoA to form 1-Acyl-sn-glycero-3-phosphoethanolamine (N-acyl-PE). At this point, the N-acyl-PE molecule may function as a membrane-associated signaling or structural lipid. However, it can also be routed back into central metabolism. Glycerophosphoryl diester phosphodiesterase hydrolyzes the compound to yield 1-acyl-sn-glycerol 3-phosphate, ethanolamine, and a proton. The liberated ethanolamine is further catabolized by ethanolamine ammonia-lyase, which converts it into acetaldehyde and ammonia. Acetaldehyde is then oxidized by acetaldehyde dehydrogenase in the presence of NAD⁺ and Coenzyme A to form acetyl-CoA, a core metabolic intermediate that feeds directly into the TCA cycle or glycolysis via the acetyl-CoA.

Pathway: 2-Acyl-sn-glycero-3-phosphoglycerol (N-C18:0) metabolism (SMP0702191)